EMBL GEMs Pirellula staleyi DSM 6068: Riboflavin metabolism
Organism: Pirellula staleyi DSM 6068
3 reactions and 2 genes.
The model file names no subsystems; reactions are grouped by the subsystem or pathway that their identifiers have in BiGG, VMH, KEGG or MetaCyc, so a group may be only a fragment of its pathway.

- FMN + H2O -> Phosphate + Riboflavin in the cytosol. ACP1 FMN (EC 3.1.3.2), encoded by WP_012911743.1.
- GTP + 3 H2O -> Formate + 2 H+ + Diphosphate + 2 5 Diamino 6 hydroxy 4 5 phosphoribosylamino pyrimidine in the cytosol. GTP cyclohydrolase II, encoded by WP_012911047.1.
- H+ + H2O + 2 5 Diamino 6 hydroxy 4 5 phosphoribosylamino pyrimidine -> 5-Amino-6-(5'-phosphoribosylamino)uracil + Ammonium in the cytosol. Diaminohydroxyphosphoribosylaminopyrimidine deaminase, no gene assigned.